One subsystem of AGORA2 Lactobacillus rhamnosus ATCC 8530, a genome-scale metabolic model of Lactobacillus rhamnosus ATCC 8530, version 2.01: 10 reactions and 21 genes.
Reactions are grouped by the subsystem they have in other AGORA2 strains.

1. 2-Hydroxybutyrate:NAD+ Oxidoreductase, EC 1.1.1.27
   2-Hydroxybutyrate + Nicotinamide adenine dinucleotide ⇌ 2-Oxobutanoate + proton + Nicotinamide adenine dinucleotide - reduced  (cytoplasm)
   Genes: LRHK_RS05940 or EL173_RS12990 [WP_003662706.1] or EL173_RS02995 [WP_014571151.1] or LRHK_RS02775 or LRHK_RS11465 or LRHK_RS12160

2. Acetoacetyl Coenzyme A:Acetate Coa-Transferase, EC 6.2.1.16
   Acetoacetate + ATP + Coenzyme A → Acetoacetyl-CoA + AMP + Diphosphate  (cytoplasm)
   Genes: unknown gene and LRHK_RS11025

3. ATP:branched-chain-fatty-acid 1-phosphotransferase
   ATP + proton + Isobutyrate, 2-Methylpropanoate ⇌ 2-Methylpropanoyl phosphate + ADP  (cytoplasm)
   Genes: EL173_RS00585 [WP_014571022.1] or EL173_RS11095 [WP_005692594.1]

4. (S)-Methylmalonyl-CoA hydrolase
   Water + (S)-methylmalonyl-CoA(5-) ⇌ Methylmalonate + Coenzyme A + proton  (cytoplasm)
   Genes: LRHK_RS08885

5. 3-Oxopropanoate:NADP+ oxidoreductase (decarboxylating, CoA-acetylating)
   Coenzyme A + 3-oxopropanoate + Nicotinamide adenine dinucleotide phosphate ⇌ proton + Malonyl-CoA + Nicotinamide adenine dinucleotide phosphate - reduced  (cytoplasm)
   Genes: LRHK_RS00530 or EL173_RS00595 [WP_005690249.1]

6. Malonyl CoA pyruvate carboxytransferase
   Malonyl-CoA + Pyruvate ⇌ Acetyl-CoA + Oxaloacetate  (cytoplasm)
   Genes: LRHK_RS06595 or EL173_RS07595 [WP_014571340.1]

7. S 2 Methyl 3 oxopropanoyl CoA pyruvate carboxyltransferase
   (S)-methylmalonyl-CoA(5-) + Pyruvate ⇌ Oxaloacetate + Propanoyl-CoA  (cytoplasm)
   Genes: LRHK_RS06595 or EL173_RS07595 [WP_014571340.1]

8. Propanoyl-CoA:acetyl-CoA C-acyltransferase
   choloyl-CoA(4-) + Propanoyl-CoA ⇌ 3alpha,7alpha,12alpha-trihydroxy-24-oxo-5beta-cholestan-26-oyl-CoA(4-) + Coenzyme A  (cytoplasm)
   Genes: LRHK_RS00175

9. Phosphate acetyltransferase, EC 2.3.1.8
   hydrogenphosphate + Propanoyl-CoA → Coenzyme A + Propanoyl phosphate  (cytoplasm)
   Genes: pta [WP_005688739.1] or LRHK_RS04495

10. Propionate kinase, EC 2.7.2.1
   ADP + Propanoyl phosphate ⇌ ATP + Propionate  (cytoplasm)
   Genes: EL173_RS11185 [WP_005692564.1] or EL173_RS00945 [WP_005690136.1] or LRHK_RS09835 or LRHK_RS00875

Genes: LRHK_RS05940, EL173_RS12990, EL173_RS02995, LRHK_RS02775, LRHK_RS11465, LRHK_RS12160, LRHK_RS11025, EL173_RS00585, EL173_RS11095, LRHK_RS06595, EL173_RS07595, LRHK_RS08885, LRHK_RS00530, EL173_RS00595, EL173_RS11185, EL173_RS00945, LRHK_RS09835, LRHK_RS00875, LRHK_RS00175, pta, LRHK_RS04495

Subsystem: Propanoate metabolism